One subsystem of 2702.474 (emmamglass/bacterialvaginosis_interactions), a genome-scale metabolic model of Gardnerella vaginalis: 9 reactions and 11 genes.
The model file names no subsystems; reactions are grouped by the subsystem or pathway that their identifiers have in BiGG, VMH, KEGG or MetaCyc, so a group may be only a fragment of its pathway.
The model names genes by KEGG entries, such as fpra:CG447_11805. These are probably homologs, not this organism's own genes.

1. S-Adenosyl-L-Methionine:Cobalt-Precorrin-5B (C1)-Methyltransferase, EC 2.1.1.195
   S-Adenosyl-L-methionine + Cobalt-precorrin 5B <=> S-Adenosyl-homocysteine + Cobalt-precorrin 6 + H+  (cytosol)
   Genes: fpra:CG447_11805 or pth:PTH_0951 or fpr:FP2_02770

2. Uroporphyrinogen Methyltransferase, EC 2.1.1.107
   UroporphyrinogenIII + 2 S-Adenosyl-L-methionine <=> Precorrin 2 + 2 S-Adenosyl-homocysteine + H+  (cytosol)
   Genes: flm:MY04_1860

3. Anaerobic Cobalt Chelatase, EC 4.99.1.3
   Co2+ + Sirohydrochlorin <=> Cobalt-precorrin 2 + 2 H+  (cytosol)
   Genes: kal:KALB_1452

4. alpha-ribazole 5-phosphate phosphatase, EC 3.1.3.73
   alpha-Ribazole 5'-phosphate + H2O => alpha-Ribazole + Phosphate  (cytosol)
   Genes: cjk:jk0669

5. adenosylcobyric acid synthase (glutamine-hydrolysing), EC 6.3.5.10
   Adenosyl cobyrinate diamide + 4 H2O + 4 ATP + 4 L-Glutamine <=> Adenosylcobyric acid + 4 ADP + 4 Phosphate + 4 L-Glutamate + 4 H+  (cytosol)
   Genes: dor:Desor_2793

6. Coproporphyrinogen-Iii:S-Adenosyl-L-Methionine Oxidoreductase(Decarboxylating), EC 1.3.98.3, 1.3.99.22
   CoproporphyrinogenIII + 2 S-Adenosyl-L-methionine <=> ProtoporphyrinogenIX + 2 5'-Deoxyadenosine + 2 CO2 + 2 L-Methionine  (cytosol)
   Genes: sth:STH483

7. Protoporphyrinogen Oxidase, EC 1.3.3.4
   3 O2 + ProtoporphyrinogenIX <=> 3 H2O2 + Protoporphyrin  (cytosol)

8. Magnesium-protoporphyrin IX chelatase, EC 6.6.1.1
   Mg + Protoporphyrin + H2O + ATP <=> Mg-protoporphyrin IX + ADP + Phosphate + 3 H+  (cytosol)
   Genes: ssan:NX02_18490 or mka:MK0192

9. (S)-4-Amino-5-oxopentanoate 4,5-aminomutase, EC 5.4.3.8
   L-Glutamate1-semialdehyde <=> 5-Aminolevulinate  (cytosol)
   Genes: ckp:ckrop_1905

Subsystem: Porphyrin and chlorophyll metabolism